BiGGr 511145_185: Citric Acid Cycle
Organism: Escherichia coli str. K-12 substr. MG1655 (genome 511145.185)
12 reactions and 21 genes.
The model file names no subsystems; reactions are grouped by the subsystem or pathway that their identifiers have in BiGG, VMH, KEGG or MetaCyc, so a group may be only a fragment of its pathway.

1. fumarate reductase, EC 1.3.99.1
   2-demethylmenaquinol-8 + fumarate(2-) -> 2-demethylmenaquinone-8 + succinate(2-)  (cytosol)
   Genes: HJCJAKPC_03794 and HJCJAKPC_03795 and HJCJAKPC_03793 and HJCJAKPC_03792

2. succinyl-CoA synthetase (ADP-forming), EC 6.2.1.5
   ATP(4-) + coenzyme A(4-) + succinate(2-) <-> ADP(3-) + phosphate + succinyl-CoA(5-)  (cytosol)
   Genes: HJCJAKPC_02812 and HJCJAKPC_02813

3. fumarase, EC 4.2.1.2
   fumarate(2-) + H2O <-> (S)-malate(2-)  (cytosol)
   Genes: HJCJAKPC_01929 or HJCJAKPC_03827 or HJCJAKPC_01930

4. Malate dehydrogenase (menaquinone 8 as acceptor)
   (S)-malate(2-) + menaquinone-8 -> menaquinol-8 + oxaloacetate(2-)  (cytosol)
   Genes: HJCJAKPC_01330

5. fumarate reductase
   fumarate(2-) + menaquinol-8 -> menaquinone-8 + succinate(2-)  (cytosol)
   Genes: HJCJAKPC_03794 and HJCJAKPC_03795 and HJCJAKPC_03793 and HJCJAKPC_03792

6. citrate synthase, EC 2.3.3.1, 2.3.3.16, 2.3.3.3
   acetyl-CoA(4-) + H2O + oxaloacetate(2-) -> citrate(3-) + coenzyme A(4-) + hydron  (cytosol)
   Genes: HJCJAKPC_02821

7. Citrate lyase, EC 4.1.3.6
   citrate(3-) -> acetate + oxaloacetate(2-)  (cytosol)
   Genes: HJCJAKPC_02924 and HJCJAKPC_02921 and HJCJAKPC_02922 and HJCJAKPC_02923

8. 2-Oxogluterate dehydrogenase, EC 1.2.1.52, 1.2.4.2, 1.8.1.4
   2-oxoglutarate(2-) + coenzyme A(4-) + NAD(1-) -> CO2 + NADH(2-) + succinyl-CoA(5-)  (cytosol)
   Genes: HJCJAKPC_02814 and HJCJAKPC_03431 and HJCJAKPC_02815

9. Malate dehydrogenase (ubiquinone 8 as acceptor)
   (S)-malate(2-) + ubiquinone-8 -> oxaloacetate(2-) + ubiquinol-8  (cytosol)
   Genes: HJCJAKPC_01330

10. malate oxidase, EC 1.1.5.4
   (S)-malate(2-) + dioxygen -> hydrogen peroxide + oxaloacetate(2-)  (cytosol)

11. aconitase (half-reaction B, Isocitrate hydro-lyase), EC 4.2.1.3
   cis-aconitate(3-) + H2O <-> isocitrate(3-)  (cytosol)
   Genes: HJCJAKPC_03429 or HJCJAKPC_02265

12. isocitrate dehydrogenase (NADP), EC 1.1.1.42
   isocitrate(3-) + NADP(3-) <-> 2-oxoglutarate(2-) + CO2 + NADPH(4-)  (cytosol)
   Genes: HJCJAKPC_02384

Genes: HJCJAKPC_02821, HJCJAKPC_02384, HJCJAKPC_03794, HJCJAKPC_03795, HJCJAKPC_03793, HJCJAKPC_03792, HJCJAKPC_01929, HJCJAKPC_03827, HJCJAKPC_01930, HJCJAKPC_02924, HJCJAKPC_02921, HJCJAKPC_02922, HJCJAKPC_02923, HJCJAKPC_02814, HJCJAKPC_03431, HJCJAKPC_02815, HJCJAKPC_01330, HJCJAKPC_02812, HJCJAKPC_02813, HJCJAKPC_03429, HJCJAKPC_02265